Sulfur metabolism - Stenotrophomonas sp. WZN-1
KEGG pathway sten00920
Organism: Stenotrophomonas sp. WZN-1 (Prokaryotes > Bacteria > other Gammaproteobacteria > Stenotrophomonas)
Genes are placed on KEGG's reference pathway by orthology. The organism may not use every step.
Class: Metabolism > Energy metabolism

## Reactions
- Sulfite <=> Hydrogen sulfide. Hydrogen sulfide + 3 NADP+ + 3 H2O <=> Sulfite + 3 NADPH + 3 H+ (R00858, EC 1.8.1.2). Catalysed by sulfite reductase (NADPH) flavoprotein alpha-component: CCR98_05275, CCR98_11835, CCR98_18705.
- Thiosulfate => Tetrathionate. 2 Thiosulfate + 2 Ferricytochrome c <=> Tetrathionate + 2 Ferrocytochrome c (R00029, EC 1.8.2.2). Catalysed by thiosulfate dehydrogenase: CCR98_08195.
- 3'-Phosphoadenylyl sulfate => Adenylyl sulfate. 3'-Phosphoadenylyl sulfate + H2O <=> Adenylyl sulfate + Orthophosphate (R00508, EC 3.1.3.7). Catalysed by 3'(2'), 5'-bisphosphate nucleotidase: cysQ (CCR98_16005).
- Alkanesulfonate => Sulfite. Alkanesulfonate + Reduced FMN + Oxygen <=> Aldehyde + FMN + Sulfite + H2O (R07210, EC 1.14.14.5). Catalysed by FMN reductase: msuE (CCR98_09170), msuE (CCR98_11070).
- Methanesulfonic acid => Sulfite. Methanesulfonic acid + Reduced FMN + Oxygen <=> FMN + Sulfite + H2O + Formaldehyde (R10206, EC 1.14.14.34, 1.14.14.5). Catalysed by FMN reductase: msuE.
